# Fluorobenzoate degradation - Xanthomonas citri pv. citri NT17
KEGG pathway xcn00364
Organism: Xanthomonas citri pv. citri NT17 (Prokaryotes > Bacteria > other Gammaproteobacteria > Xanthomonas)
The steps and any description are KEGG's general ones. This genome's genes are matched to them by orthology.
Class: Metabolism > Xenobiotics biodegradation and metabolism

Reactions
5-Fluoromuconolactone => 2-Maleylacetate. 5-Fluoromuconolactone + H2O <=> 2-Maleylacetate + Hydrofluoric acid (R08120, EC 3.1.1.45). Catalysed by carboxymethylenebutenolidase: J169_02916.
4-Fluoromuconolactone => 2-Maleylacetate. 4-Fluoromuconolactone + H2O <=> 2-Maleylacetate + Hydrofluoric acid (R08121, EC 3.1.1.45). Catalysed by carboxymethylenebutenolidase: J169_02916.
